Organism: Homo sapiens
Category: Metabolite Pathway / Metabolic

## Summary
A triglyceride (TG, triacylglycerol, TAG, or triacylglyceride) is an ester derived from glycerol and three fatty acids. Triglycerides are the main constituents of body fat in humans and other animals, as well as vegetable fat. They are also present in the blood to enable the bidirectional transference of adipose fat and blood glucose from the liver, and are a major component of human skin oils. (Wikipedia) De novo biosynthesis of triglycerides is also known as the phosphatidic acid pathway, and it is mainly associated with the liver and adipose tissue. All membrane-localized enzymes are coloured dark green in the image. First, dihydroxyacetone phosphate (or glycerone phosphate) from glycolysis is used by the cytosolic enzyme glycerol-3-phosphate dehydrogenase [NAD(+)] to synthesize sn-glycerol 3-phosphate. Second, the mitochondrial outer membrane enzyme glycerol-3-phosphate acyltransferase esterifies an acyl-group to the sn-1 position of sn-glycerol 3-phosphate to form 1-acyl-sn-glycerol 3-phosphate (lysophosphatidic acid or LPA). The next three steps are localized to the endoplasmic reticulum membrane. The enzyme 1-acyl-sn-glycerol-3-phosphate acyltransferase converts LPA into phosphatidic acid (1,2-diacyl-sn-glycerol 3-phosphate) by esterifying an acyl-group to the sn-2 position of the glycerol backbone. Next, magnesium-dependent phosphatidate phosphatase catalyzes the conversion of phosphatidic acid into diacylglycerol. Last, the enzyme diacylglycerol O-acyltransferase synthesizes triacylglycerol from diacylglycerol and a fatty acyl-CoA.

## Proteins
1-acyl-sn-glycerol-3-phosphate acyltransferase alpha (AGPAT1, Q99943); Diacylglycerol O-acyltransferase 1 (DGAT1, O75907); Glycerol-3-phosphate acyltransferase 1, mitochondrial (GPAM, Q9HCL2); Glycerol-3-phosphate dehydrogenase [NAD(+)], cytoplasmic (GPD1, P21695); Phosphatidate phosphatase LPIN1 (LPIN1, Q14693)

## Metabolites
Coenzyme A; DG(18:1(9Z)/14:0/0:0); Dihydroxyacetone phosphate; Eicosatetraenoyl-CoA; Glycerol 3-phosphate; Hydrogen Ion; LPA(18:1(9Z)/0:0); NAD; NADH; Oleoyl-CoA; PA(18:1(9Z)/14:0); Phosphate; TG(18:1(9Z)/14:0/20:4(8Z,11Z,14Z,17Z)); Tetradecanoyl-CoA; Water

## Reactions and transport
1. NADH + Dihydroxyacetone phosphate + Hydrogen Ion => NAD + Glycerol 3-phosphate; catalyst: Glycerol-3-phosphate dehydrogenase [NAD(+)], cytoplasmic (GPD1)
2. Oleoyl-CoA + Glycerol 3-phosphate => Coenzyme A + LPA(18:1(9Z)/0:0); catalyst: Glycerol-3-phosphate acyltransferase 1, mitochondrial (GPAM)
3. LPA(18:1(9Z)/0:0) + Tetradecanoyl-CoA => Coenzyme A + PA(18:1(9Z)/14:0); catalyst: 1-acyl-sn-glycerol-3-phosphate acyltransferase alpha (AGPAT1)
4. Water + PA(18:1(9Z)/14:0) => DG(18:1(9Z)/14:0/0:0) + Phosphate; catalyst: Phosphatidate phosphatase LPIN1 (LPIN1)
5. DG(18:1(9Z)/14:0/0:0) + Eicosatetraenoyl-CoA => Coenzyme A + TG(18:1(9Z)/14:0/20:4(8Z,11Z,14Z,17Z)); catalyst: Diacylglycerol O-acyltransferase 1 (DGAT1)

## Linked pathways
Glycolysis via Dihydroxyacetone phosphate

## References
PMID 18238778, PMID 21873652, PMID 16214399, PMID 8944226, PMID 24549054, PMID 7772607, PMID 14702039, PMID 17974005

Pathway: De Novo Triacylglycerol Biosynthesis TG(18:1(9Z)/14:0/20:4(8Z,11Z,14Z,17Z)) (SMP0022147, PW023022)